2,3-dihydroxybenzoate biosynthesis in an organism or community that the file does not name
Subsystem of output_orthofinder_from_HS (PaulineGHG/aucomana), a genome-scale metabolic model of an organism or community that the file does not name. It holds 3 reactions and 4 genes.

1. isochorismate synthase, entC
   chorismate <-> isochorismate  (cytosol)
   Genes: (EC042_0631) or (EC042_2509)

2. isochorismatase
   H2O + isochorismate -> pyruvate + (2S,3S)-2,3-dihydroxy-2,3-dihydrobenzoate  (cytosol)
   Genes: EC042_0633

3. 2,3-dihydro-2,3-dihydroxybenzoate dehydrogenase
   (2S,3S)-2,3-dihydroxy-2,3-dihydrobenzoate + NAD+ -> 2,3-dihydroxybenzoate + NADH + H+  (cytosol)
   Genes: EC042_0634